# Biosynthesis of nucleotide sugars - Papio anubis (olive baboon)
KEGG pathway panu01250
Organism: Papio anubis (olive baboon) (Eukaryotes > Animals > Mammals > Primates)
Derived from the reference map by orthology, which does not show that the pathway is active here.
Class: Pathway map

## CMP-Neu5Ac/Neu5Gc biosynthesis, animals, UDP-GlcNAc => CMP-Neu5Ac => CMP-Neu5Gc (module M00955, complete in this genome)
Step 1: UDP-N-acetyl-alpha-D-glucosamine => N-Acetyl-D-mannosamine. UDP-N-acetyl-alpha-D-glucosamine + H2O <=> N-Acetyl-D-mannosamine + UDP (R00414, EC 3.2.1.183). Catalysed by bifunctional UDP-N-acetylglucosamine 2-epimerase / N-acetylmannosamine kinase: GNE (101010073).
Step 2: N-Acetyl-D-mannosamine => N-Acetyl-D-mannosamine 6-phosphate. ATP + N-Acetyl-D-mannosamine <=> ADP + N-Acetyl-D-mannosamine 6-phosphate (R02705, EC 2.7.1.60). Catalysed by bifunctional UDP-N-acetylglucosamine 2-epimerase / N-acetylmannosamine kinase: GNE.
Step 3: N-Acetyl-D-mannosamine 6-phosphate => N-Acetylneuraminate 9-phosphate. N-Acetylneuraminate 9-phosphate + Orthophosphate <=> N-Acetyl-D-mannosamine 6-phosphate + Phosphoenolpyruvate + H2O (R04435, EC 2.5.1.56, 2.5.1.57). Catalysed by sialic acid synthase: NANS (101020165).
Step 4: N-Acetylneuraminate 9-phosphate => N-Acetylneuraminate. N-Acetylneuraminate 9-phosphate + H2O <=> N-Acetylneuraminate + Orthophosphate (R01805, EC 3.1.3.29). Catalysed by N-acylneuraminate-9-phosphatase: NANP (103881046).
Step 5: N-Acetylneuraminate <=> CMP-N-acetylneuraminate. CTP + N-Acetylneuraminate <=> Diphosphate + CMP-N-acetylneuraminate (R01117, EC 2.7.7.43). Catalysed by N-acylneuraminate/3-deoxy-D-glycero-D-galacto-nononate cytidylyltransferase: CMAS (101009685).
Step 6: CMP-N-acetylneuraminate <=> CMP-N-glycoloylneuraminate. CMP-N-acetylneuraminate + 2 Ferrocytochrome b5 + Oxygen + 2 H+ <=> CMP-N-glycoloylneuraminate + 2 Ferricytochrome b5 + H2O (R01115, EC 1.14.18.2). Catalysed by CMP-N-acetylneuraminate monooxygenase: 101007063.

## UDP-GlcNAc biosynthesis, eukaryotes, Fru-6P => UDP-GlcNAc (module M00892, complete in this genome)
Step 1: D-Fructose 6-phosphate => D-Glucosamine 6-phosphate. L-Glutamine + D-Fructose 6-phosphate <=> L-Glutamate + D-Glucosamine 6-phosphate (R00768, EC 2.6.1.16). Catalysed by glutamine---fructose-6-phosphate transaminase (isomerizing): GFPT1 (101012191), GFPT2 (101024327).
Step 2: D-Glucosamine 6-phosphate => N-Acetyl-D-glucosamine 6-phosphate. Acetyl-CoA + D-Glucosamine 6-phosphate <=> CoA + N-Acetyl-D-glucosamine 6-phosphate (R02058, EC 2.3.1.4). Catalysed by glucosamine-phosphate N-acetyltransferase: GNPNAT1 (101017035).
Step 3: N-Acetyl-D-glucosamine 6-phosphate <=> N-Acetyl-alpha-D-glucosamine 1-phosphate (R08193, EC 5.4.2.3). Catalysed by phosphoacetylglucosamine mutase: PGM3 (101006945).
Step 4: N-Acetyl-alpha-D-glucosamine 1-phosphate => UDP-N-acetyl-alpha-D-glucosamine. UTP + N-Acetyl-alpha-D-glucosamine 1-phosphate <=> Diphosphate + UDP-N-acetyl-alpha-D-glucosamine (R00416, EC 2.7.7.23). Catalysed by UDP-N-acetylglucosamine/UDP-N-acetylgalactosamine diphosphorylase: UAP1L1 (101010672), UAP1 (101017663).

## UDP-Glc biosynthesis, Glc => UDP-Glc (module M00549, complete in this genome)
Step 1: alpha-D-Glucose => alpha-D-Glucose 6-phosphate. ATP + alpha-D-Glucose <=> ADP + alpha-D-Glucose 6-phosphate (R01786, EC 2.7.1.1, 2.7.1.2). Catalysed by hexokinase: HK3 (101022816), HK2 (101024623), HK1 (101025527), HKDC1 (101026703); glucokinase: GCK (101010803).
Step 2: alpha-D-Glucose 6-phosphate => D-Glucose 1-phosphate. D-Glucose 1-phosphate <=> alpha-D-Glucose 6-phosphate (R00959, EC 5.4.2.2). Catalysed by phosphoglucomutase: PGM1 (101024259); phosphoglucomutase / phosphopentomutase: PGM2 (101025371).
Step 3: D-Glucose 1-phosphate => UDP-glucose. UTP + D-Glucose 1-phosphate <=> Diphosphate + UDP-glucose (R00289, EC 2.7.7.9). Catalysed by UTP--glucose-1-phosphate uridylyltransferase: UGP2 (101021917).

## GDP-Man biosynthesis, Man => GDP-Man (module M01015, complete in this genome)
Step 1: D-Mannose => D-Mannose 6-phosphate. ATP + D-Mannose <=> ADP + D-Mannose 6-phosphate (R01326, EC 2.7.1.1). Catalysed by hexokinase: HK3, HK2, HK1, HKDC1.
Step 2: D-Mannose 6-phosphate <=> D-Mannose 1-phosphate (R01818, EC 5.4.2.8). Catalysed by phosphomannomutase: PMM1 (101004716), PMM2 (101026429).
Step 3: D-Mannose 1-phosphate => GDP-mannose. GTP + D-Mannose 1-phosphate <=> Diphosphate + GDP-mannose (R00885, EC 2.7.7.13). Catalysed by mannose-1-phosphate guanylyltransferase: GMPPA (100137607), GMPPB (101018643).

## UDP-Gal biosynthesis, Gal => UDP-Gal (module M00554, complete in this genome)
Step 1: alpha-D-Galactose => alpha-D-Galactose 1-phosphate. ATP + alpha-D-Galactose <=> ADP + alpha-D-Galactose 1-phosphate (R01092, EC 2.7.1.6). Catalysed by galactokinase: GALK1 (101007768).
Step 2: alpha-D-Galactose 1-phosphate => UDP-alpha-D-galactose. UDP-glucose + alpha-D-Galactose 1-phosphate <=> D-Glucose 1-phosphate + UDP-alpha-D-galactose (R00955, EC 2.7.7.12). Catalysed by UDPglucose--hexose-1-phosphate uridylyltransferase: GALT (103878236).

## GDP-L-Fuc biosynthesis, GDP-Man => GDP-L-Fuc (module M01016, complete in this genome)
Step 1: GDP-mannose => GDP-4-dehydro-6-deoxy-D-mannose. GDP-mannose <=> GDP-4-dehydro-6-deoxy-D-mannose + H2O (R00888, EC 4.2.1.47). Catalysed by GDPmannose 4,6-dehydratase: GMDS (101003469).
Step 2: GDP-4-dehydro-6-deoxy-D-mannose => GDP-L-fucose. GDP-L-fucose + NADP+ <=> GDP-4-dehydro-6-deoxy-D-mannose + NADPH + H+ (R05692, EC 1.1.1.271). Catalysed by GDP-L-fucose synthase: GFUS (101013822).

## GDP-L-Fuc biosynthesis, L-Fuc => GDP-L-Fuc (module M01001, complete in this genome)
Step 1: L-Fucose => L-Fucose 1-phosphate. ATP + L-Fucose <=> ADP + L-Fucose 1-phosphate (R03161, EC 2.7.1.52). Catalysed by fucokinase: FCSK (101007309).
Step 2: L-Fucose 1-phosphate => GDP-L-fucose. GTP + L-Fucose 1-phosphate <=> Diphosphate + GDP-L-fucose (R01951, EC 2.7.7.30). Catalysed by fucose-1-phosphate guanylyltransferase: FPGT (100999367).

## UDP-Xyl/L-Ara biosynthesis, UDP-Glc => UDP-Xyl => UDP-L-Ala (module M00997, partly present)
Step 1: UDP-glucose => UDP-glucuronate. UDP-glucose + H2O + 2 NAD+ <=> UDP-glucuronate + 2 NADH + 2 H+ (R00286, EC 1.1.1.22). Catalysed by UDPglucose 6-dehydrogenase: UGDH (101005241).
Step 2: UDP-glucuronate => UDP-D-xylose. UDP-glucuronate <=> UDP-D-xylose + CO2 (R01384, EC 4.1.1.35). Catalysed by UDP-glucuronate decarboxylase: UXS1 (101018632).
Step 3: UDP-D-xylose <=> UDP-L-arabinose. Reaction R01473. No gene is listed for this step.

## Further reactions
  dTDP-glucose => dTDP-4-oxo-6-deoxy-D-glucose. dTDP-glucose <=> dTDP-4-oxo-6-deoxy-D-glucose + H2O (R06513, EC 4.2.1.46). Catalysed by dTDP-glucose 4,6-dehydratase: TGDS (101001399).
  D-Fructose 6-phosphate <=> D-Mannose 6-phosphate. D-Mannose 6-phosphate <=> D-Fructose 6-phosphate (R00772, EC 5.3.1.8). Catalysed by mannose-6-phosphate isomerase: MPI (101004556).
  N-Acetyl-alpha-D-galactosamine 1-phosphate => UDP-N-acetyl-D-galactosamine. UTP + N-Acetyl-alpha-D-galactosamine 1-phosphate <=> Diphosphate + UDP-N-acetyl-D-galactosamine (R10183, EC 2.7.7.83). Catalysed by UDP-N-acetylglucosamine/UDP-N-acetylgalactosamine diphosphorylase: UAP1L1, UAP1.
  D-Mannose 6-phosphate => 3-Deoxy-D-glycero-D-galacto-non-2-ulopyranosonate 9-phosphate. Phosphoenolpyruvate + D-Mannose 6-phosphate + H2O <=> 3-Deoxy-D-glycero-D-galacto-non-2-ulopyranosonate 9-phosphate + Orthophosphate (R11439, EC 2.5.1.132). Catalysed by sialic acid synthase: NANS.
  3-Deoxy-D-glycero-D-galacto-non-2-ulopyranosonate => CMP-3-deoxy-D-glycero-D-galacto-non-2-ulopyranosonate. CTP + 3-Deoxy-D-glycero-D-galacto-non-2-ulopyranosonate <=> Diphosphate + CMP-3-deoxy-D-glycero-D-galacto-non-2-ulopyranosonate (R11441, EC 2.7.7.92). Catalysed by N-acylneuraminate/3-deoxy-D-glycero-D-galacto-nononate cytidylyltransferase: CMAS.
  myo-Inositol => D-Glucuronate. myo-Inositol + Oxygen <=> D-Glucuronate + H2O (R01184, EC 1.13.99.1). Catalysed by inositol oxygenase: MIOX (101004829).
  N-Acetyl-D-glucosamine => N-Acetyl-D-glucosamine 6-phosphate. ATP + N-Acetyl-D-glucosamine <=> ADP + N-Acetyl-D-glucosamine 6-phosphate (R01201, EC 2.7.1.59). Catalysed by N-acetylglucosamine kinase: NAGK (100998664).
  UDP-glucose <=> UDP-alpha-D-galactose (R00291, EC 5.1.3.2). Catalysed by UDP-glucose 4-epimerase: GALE (101016960).
  alpha-D-Glucose 6-phosphate <=> D-Fructose 6-phosphate (R13199, EC 5.3.1.9). Catalysed by glucose-6-phosphate isomerase: GPI (103880044).
  D-Fructose => D-Fructose 6-phosphate. ATP + D-Fructose <=> ADP + D-Fructose 6-phosphate (R00760, EC 2.7.1.1). Catalysed by hexokinase: HK3, HK2, HK1, HKDC1.
  D-Glucosamine => D-Glucosamine 6-phosphate. ATP + D-Glucosamine <=> ADP + D-Glucosamine 6-phosphate (R01961, EC 2.7.1.1). Catalysed by hexokinase: HK3, HK2, HK1, HKDC1.
  N-Acetyl-D-galactosamine => N-Acetyl-alpha-D-galactosamine 1-phosphate. N-Acetyl-D-galactosamine + ATP <=> N-Acetyl-alpha-D-galactosamine 1-phosphate + ADP (R08967, EC 2.7.1.157). Catalysed by N-acetylgalactosamine kinase: GALK2 (101018804), 116272414.

## Modules complete in this genome
  UDP-Glc biosynthesis, Glc => UDP-Glc (M00549)
  UDP-Gal biosynthesis, Gal => UDP-Gal (M00554)
  UDP-GlcNAc biosynthesis, eukaryotes, Fru-6P => UDP-GlcNAc (M00892)
  CMP-Neu5Ac/Neu5Gc biosynthesis, animals, UDP-GlcNAc => CMP-Neu5Ac => CMP-Neu5Gc (M00955)
  GDP-L-Fuc biosynthesis, GDP-Man => GDP-L-Fuc (M01016)
  UDP-GlcNAc biosynthesis, GlcNAc => UDP-GlcNAc (M01003)
  GDP-Man biosynthesis, Man => GDP-Man (M01015)
  GDP-L-Fuc biosynthesis, L-Fuc => GDP-L-Fuc (M01001)
  GDP-Man biosynthesis, Fru-6P => GDP-Man (M01000)
